One subsystem of AGORA2 Lactobacillus paracasei subsp paracasei Lpp226, a genome-scale metabolic model of Lactobacillus paracasei subsp paracasei Lpp226, version 2.01: 5 reactions and 5 genes.
Reactions are grouped by the subsystem they have in other AGORA2 strains.

reaction | equation | compartment | EC | gene rule | PMID
GD1b synthase | CMP-N-acetyl-beta-neuraminate(2-) + ganglioside GM1 ⇌ CMP + GD1b + H+ | cytoplasm | - | LPP226_RS04985 | -
GD2 synthase | N-Acetyl-D-galactosaminyl-1,4-beta-N-acetylneuraminyl-2,3-alpha-D- galactosyl-1,4-beta-D-glucosylceramide + CMP-N-acetyl-beta-neuraminate(2-) ⇌ CMP + GD2 + H+ | cytoplasm | - | LPP226_RS04985 | -
GQ1 synthase | CMP-N-acetyl-beta-neuraminate(2-) + GT1a ⇌ CMP + GQ1 + H+ | cytoplasm | - | LPP226_RS04985 | -
GT1b synthase | CMP-N-acetyl-beta-neuraminate(2-) + N-acetylneuraminosyl-D-galactosyl-N-acetyl-D-galactosaminyl-(N-acetylneuraminosyl)-D-galactosyl-D-glucosylceramide dianion ⇌ CMP + GT1b + H+ | cytoplasm | - | LPP226_RS04985 | -
Sialidase, Cytosol (Neu2) | GT1b + H2O → N-acetylneuraminate + GD1b | cytoplasm | - | LPP226_RS12695 or WP_003593085.1 or LPP226_RS07685 or LPP226_RS08385 | -

Subsystem: O-glycan degradation